One subsystem of Halo-GEM_v1 (Halo-GEM), a genome-scale metabolic model of an organism that the file does not name: 6 reactions and 11 genes.

reaction | equation | compartment | EC | gene rule | PMID
Citrate synthase | acetyl-CoA + oxaloacetate + H2O -> citrate + CoA + H+ | cytosol | 2.3.3.1, 2.3.3.16, 2.3.3.3 | TD01GL001053 | -
Aconitase (half-reaction A, Citrate hydro-lyase) | citrate <-> cis-aconitate + H2O | cytosol | 4.2.1.3 | TD01GL001250 or TD01GL001686 or TD01GL003213 | -
Aconitase (half-reaction B, Isocitrate hydro-lyase) | cis-aconitate + H2O <-> Isocitrate | cytosol | 4.2.1.3 | TD01GL001686 or TD01GL003213 | -
Fumarase | fumarate + H2O <-> (S)-malate | cytosol | 4.2.1.2 | TD01GL001658 or TD01GL001890 | -
2-Oxogluterate dehydrogenase | 2-oxoglutarate + CoA + NAD+ -> CO2 + NADH + succinyl-CoA | cytosol | 1.2.1.52, 1.2.4.2, 1.8.1.4, 2.3.1.61 | TD01GL001058 and TD01GL001059 and TD01GL001060 | -
Succinyl-CoA synthetase (ADP-forming) | ATP + CoA + succinate <-> ADP + phosphate + succinyl-CoA | cytosol | 6.2.1.5 | TD01GL001061 and TD01GL001062 | -

Genes: TD01GL001053, TD01GL001658, TD01GL001890, TD01GL001058, TD01GL001059, TD01GL001060, TD01GL001061, TD01GL001062, TD01GL001686, TD01GL003213, TD01GL001250

Subsystem: Citric Acid Cycle